Lactobacillus paracasei subsp. paracasei Lpp219 (Tjmoutinho/Lactobacillus): Propanoate metabolism
Organism: Lacticaseibacillus paracasei subsp. paracasei Lpp219
8 reactions and 11 genes.
The model file names no subsystems; reactions are grouped by the subsystem or pathway that their identifiers have in BiGG, VMH, KEGG or MetaCyc, so a group may be only a fragment of its pathway.

1. (S)-2-Methyl-3-oxopropanoyl-CoA:pyruvate carboxyltransferase, EC 2.1.3.1
   Pyruvate + D-methylmalonyl-CoA ⇌ Oxaloacetate + Propionyl-CoA  (cytosol)
   Genes: 1256196_._3_._peg_._1530

2. Malonyl-CoA:pyruvate carboxytransferase, EC 2.1.3.1
   Pyruvate + Malonyl-CoA ⇌ Acetyl-CoA + Oxaloacetate  (cytosol)
   Genes: 1256196_._3_._peg_._1530

3. propanoyl-CoA:formate C-propanoyltransferase, EC 2.3.1.-, 2.3.1.54
   CoA + 2-Oxobutyrate ⇌ Formate + Propionyl-CoA  (cytosol)
   Genes: 1256196_._3_._peg_._2576

4. propanoyl-CoA:phosphate propanoyltransferase, EC 2.3.1.-, 2.3.1.222, 2.3.1.8
   Phosphate + Propionyl-CoA ⇌ CoA + Propionyl phosphate  (cytosol)
   Genes: 1256196_._3_._peg_._730

5. ATP:propanoate phosphotransferase, EC 2.7.2.1, 2.7.2.15
   ATP + Propionate ⇌ ADP + Propionyl phosphate  (cytosol)
   Genes: 1256196_._3_._peg_._3132 or 1256196_._3_._peg_._942

6. 3-oxopropanoate:NADP+ oxidoreductase (CoA-malonylating), EC 1.2.1.-, 1.2.1.18, 1.2.1.75
   NADP + CoA + 3-Oxopropanoate ⇌ NADPH + H+ + Malonyl-CoA  (cytosol)
   Genes: 1256196_._3_._peg_._2263

7. (S)-Methylmalonyl-CoA hydrolase, EC 3.1.2.17
   H2O + D-methylmalonyl-CoA ⇌ CoA + H+ + Methylmalonate  (cytosol)
   Genes: 1256196_._3_._peg_._2213

8. 2-Hydroxybutyrate:NAD+ oxidoreductase, EC 1.1.1.27
   NAD + 2-Hydroxybutyrate ⇌ NADH + H+ + 2-Oxobutyrate  (cytosol)
   Genes: 1256196_._3_._peg_._1135 or 1256196_._3_._peg_._2033 or 1256196_._3_._peg_._2874 or 1256196_._3_._peg_._514

Genes: 1256196_._3_._peg_._1530, 1256196_._3_._peg_._2576, 1256196_._3_._peg_._2263, 1256196_._3_._peg_._730, 1256196_._3_._peg_._3132, 1256196_._3_._peg_._942, 1256196_._3_._peg_._2213, 1256196_._3_._peg_._1135, 1256196_._3_._peg_._2033, 1256196_._3_._peg_._2874, 1256196_._3_._peg_._514